Pathway: Biosynthesis of secondary metabolites - Sulfuritalea hydrogenivorans (part 2 of 3)
KEGG pathway shd01110
Organism: Sulfuritalea hydrogenivorans (Prokaryotes > Bacteria > Betaproteobacteria > Sulfuritalea)
The steps and any description are KEGG's general ones. This genome's genes are matched to them by orthology.

C5 isoprenoid biosynthesis, non-mevalonate pathway (module M00096, partly present):
3) 2-C-Methyl-D-erythritol 4-phosphate <=> 4-(Cytidine 5'-diphospho)-2-C-methyl-D-erythritol. 2-C-Methyl-D-erythritol 4-phosphate + CTP <=> 4-(Cytidine 5'-diphospho)-2-C-methyl-D-erythritol + Diphosphate (R05633, EC 2.7.7.60). Catalysed by 2-C-methyl-D-erythritol 4-phosphate cytidylyltransferase: SUTH_01774.
4) 4-(Cytidine 5'-diphospho)-2-C-methyl-D-erythritol <=> 2-Phospho-4-(cytidine 5'-diphospho)-2-C-methyl-D-erythritol. 4-(Cytidine 5'-diphospho)-2-C-methyl-D-erythritol + ATP <=> 2-Phospho-4-(cytidine 5'-diphospho)-2-C-methyl-D-erythritol + ADP (R05634, EC 2.7.1.148). Catalysed by 4-diphosphocytidyl-2-C-methyl-D-erythritol kinase: SUTH_03309.
5) 2-Phospho-4-(cytidine 5'-diphospho)-2-C-methyl-D-erythritol <=> 2-C-Methyl-D-erythritol 2,4-cyclodiphosphate. 2-Phospho-4-(cytidine 5'-diphospho)-2-C-methyl-D-erythritol <=> 2-C-Methyl-D-erythritol 2,4-cyclodiphosphate + CMP (R05637, EC 4.6.1.12). Catalysed by 2-C-methyl-D-erythritol 2,4-cyclodiphosphate synthase: ispF (SUTH_01775).
6) 2-C-Methyl-D-erythritol 2,4-cyclodiphosphate <=> 1-Hydroxy-2-methyl-2-butenyl 4-diphosphate. 2-C-Methyl-D-erythritol 2,4-cyclodiphosphate + 2 Reduced ferredoxin <=> 1-Hydroxy-2-methyl-2-butenyl 4-diphosphate + H2O + 2 Oxidized ferredoxin (R08689, EC 1.17.7.1). Catalysed by (E)-4-hydroxy-3-methylbut-2-enyl-diphosphate synthase: ispG (SUTH_01059). Alternatively: 1-Hydroxy-2-methyl-2-butenyl 4-diphosphate + H2O + Oxidized flavodoxin <=> 2-C-Methyl-D-erythritol 2,4-cyclodiphosphate + Reduced flavodoxin (R10859, EC 1.17.7.3). Catalysed by (E)-4-hydroxy-3-methylbut-2-enyl-diphosphate synthase: ispG.
7) 1-Hydroxy-2-methyl-2-butenyl 4-diphosphate <=> Isopentenyl diphosphate. 1-Hydroxy-2-methyl-2-butenyl 4-diphosphate + 2 Reduced ferredoxin + 2 H+ <=> Isopentenyl diphosphate + 2 Oxidized ferredoxin + H2O (R05884, EC 1.17.7.4). Catalysed by 4-hydroxy-3-methylbut-2-en-1-yl diphosphate reductase: ispH (SUTH_00828).
8) Isopentenyl diphosphate <=> Dimethylallyl diphosphate. Reaction R01123. No gene is listed for this step.

Lysine biosynthesis, DAP aminotransferase pathway, aspartate => lysine (module M00527, partly present):
1) L-Aspartate <=> 4-Phospho-L-aspartate. Reaction R00480 (SUTH_02375), as in step 1 of module M00018.
2) 4-Phospho-L-aspartate <=> L-Aspartate 4-semialdehyde. Reaction R02291 (asd), as in step 2 of module M00018.
3) L-Aspartate 4-semialdehyde <=> (2S,4S)-4-Hydroxy-2,3,4,5-tetrahydrodipicolinate. L-Aspartate 4-semialdehyde + Pyruvate <=> (2S,4S)-4-Hydroxy-2,3,4,5-tetrahydrodipicolinate + H2O (R10147, EC 4.3.3.7). Catalysed by 4-hydroxy-tetrahydrodipicolinate synthase: SUTH_02418.
4) (2S,4S)-4-Hydroxy-2,3,4,5-tetrahydrodipicolinate <=> 2,3,4,5-Tetrahydrodipicolinate. 2,3,4,5-Tetrahydrodipicolinate + NAD+ + H2O <=> (2S,4S)-4-Hydroxy-2,3,4,5-tetrahydrodipicolinate + NADH + H+ (R04198, EC 1.17.1.8). Catalysed by 4-hydroxy-tetrahydrodipicolinate reductase: SUTH_01338. Alternatively: 2,3,4,5-Tetrahydrodipicolinate + NADP+ + H2O <=> (2S,4S)-4-Hydroxy-2,3,4,5-tetrahydrodipicolinate + NADPH + H+ (R04199, EC 1.17.1.8). Catalysed by 4-hydroxy-tetrahydrodipicolinate reductase: SUTH_01338.
5) 2,3,4,5-Tetrahydrodipicolinate <=> LL-2,6-Diaminoheptanedioate. Reaction R07613. No gene is listed for this step.
6) LL-2,6-Diaminoheptanedioate <=> meso-2,6-Diaminoheptanedioate (R02735, EC 5.1.1.7). Catalysed by diaminopimelate epimerase: SUTH_00149.
7) meso-2,6-Diaminoheptanedioate <=> L-Lysine. meso-2,6-Diaminoheptanedioate <=> L-Lysine + CO2 (R00451, EC 4.1.1.20). Catalysed by diaminopimelate decarboxylase: SUTH_00582, SUTH_02148.

Ubiquinone biosynthesis, O2-independent, prokaryotes, chorismate (+ polyprenyl-PP) => ubiquinol (module M00989, partly present):
1) Chorismate <=> 4-Hydroxybenzoate. Reaction R01302. No gene is listed for this step.
2) 4-Hydroxybenzoate + all-trans-Polyprenyl diphosphate <=> 4-Hydroxy-3-polyprenylbenzoate. Reaction R05000 (ubiA), as in step 2 of module M00117.
3) 4-Hydroxy-3-polyprenylbenzoate <=> 2-Polyprenylphenol. Reaction R04985 (SUTH_03147, ppcY), as in step 3 of module M00117.
4) 2-Polyprenylphenol <=> 2-Polyprenyl-6-hydroxyphenol. 2-Polyprenylphenol + Prephenate + Acceptor <=> 2-Polyprenyl-6-hydroxyphenol + Phenylpyruvate + CO2 + Reduced acceptor (R13439, EC 1.97.1.15). Catalysed by 2-(all-trans-polyprenyl)phenol 6-hydroxylase (prephenate) UbiU: SUTH_00108; 2-(all-trans-polyprenyl)phenol 6-hydroxylase (prephenate) UbiV: SUTH_00109.
5) 2-Polyprenyl-6-hydroxyphenol <=> 2-Polyprenyl-6-methoxyphenol. Reaction R08769 (SUTH_01997), as in step 5 of module M00117.
6) 2-Polyprenyl-6-methoxyphenol <=> 2-Methoxy-6-all-trans-polyprenyl-1,4-benzoquinol. 2-Polyprenyl-6-methoxyphenol + Prephenate + Acceptor <=> 2-Methoxy-6-all-trans-polyprenyl-1,4-benzoquinol + Phenylpyruvate + CO2 + Reduced acceptor (R13440, EC 1.97.1.15). Catalysed by 2-(all-trans-polyprenyl)phenol 6-hydroxylase (prephenate) UbiU: SUTH_00108; 2-(all-trans-polyprenyl)phenol 6-hydroxylase (prephenate) UbiV: SUTH_00109.
7) 2-Methoxy-6-all-trans-polyprenyl-1,4-benzoquinol <=> 5-Methoxy-2-methyl-3-(all-trans-polyprenyl)benzene-1,4-diol. Reaction R09737 (SUTH_00440, ubiE), as in step 7 of module M00117.
8) 5-Methoxy-2-methyl-3-(all-trans-polyprenyl)benzene-1,4-diol <=> 3-Demethylubiquinol. 5-Methoxy-2-methyl-3-(all-trans-polyprenyl)benzene-1,4-diol + Prephenate + Acceptor <=> 3-Demethylubiquinol + Phenylpyruvate + CO2 + Reduced acceptor (R13441, EC 1.97.1.15). Catalysed by 2-(all-trans-polyprenyl)phenol 6-hydroxylase (prephenate) UbiU: SUTH_00108; 2-(all-trans-polyprenyl)phenol 6-hydroxylase (prephenate) UbiV: SUTH_00109.
9) 3-Demethylubiquinol <=> Ubiquinol. Reaction R12657 (SUTH_01997), as in step 9 of module M00117.

Ornithine-ammonia cycle (module M00978, partly present):
1) Ammonia <=> L-Glutamine. Reaction R00253. No gene is listed for this step.
2) L-Glutamine <=> Carbamoyl phosphate. 2 ATP + L-Glutamine + HCO3- + H2O <=> 2 ADP + Orthophosphate + L-Glutamate + Carbamoyl phosphate (R00575, EC 6.3.5.5). Catalysed by carbamoyl-phosphate synthase large subunit: carB (SUTH_01341); carbamoyl-phosphate synthase small subunit: carA (SUTH_01339).
3) Carbamoyl phosphate <=> L-Citrulline. Carbamoyl phosphate + L-Ornithine <=> Orthophosphate + L-Citrulline (R01398, EC 2.1.3.3). Catalysed by ornithine carbamoyltransferase: SUTH_01114.
4) L-Citrulline <=> N-(L-Arginino)succinate. ATP + L-Citrulline + L-Aspartate <=> AMP + Diphosphate + N-(L-Arginino)succinate (R01954, EC 6.3.4.5). Catalysed by argininosuccinate synthase: argG (SUTH_01115).
5) N-(L-Arginino)succinate <=> L-Arginine. N-(L-Arginino)succinate <=> Fumarate + L-Arginine (R01086, EC 4.3.2.1). Catalysed by argininosuccinate lyase: SUTH_03012.
6) L-Arginine <=> CO2 + Ammonia. Reaction R13308. No gene is listed for this step.

Trehalose biosynthesis, D-glucose-1P => trehalose (module M00565, partly present):
1) D-Glucose 1-phosphate <=> ADP-glucose. ATP + D-Glucose 1-phosphate <=> Diphosphate + ADP-glucose (R00948, EC 2.7.7.27). Catalysed by glucose-1-phosphate adenylyltransferase: SUTH_03172.
2) ADP-glucose <=> Amylose. ADP-glucose + Amylose <=> ADP + Amylose (R02421, EC 2.4.1.21). Catalysed by starch synthase: SUTH_03177.
3) Amylose <=> Starch (R02110, EC 2.4.1.18). Catalysed by 1,4-alpha-glucan branching enzyme: SUTH_03171.
4) Starch <=> Maltodextrin. Reaction R11261. No gene is listed for this step.
5) Maltodextrin <=> 1-alpha-D-[(1->4)-alpha-D-Glucosyl](n-1)-alpha-D-glucopyranoside. Reaction R01824. No gene is listed for this step.
6) 1-alpha-D-[(1->4)-alpha-D-Glucosyl](n-1)-alpha-D-glucopyranoside <=> alpha,alpha-Trehalose. Reaction R11256. No gene is listed for this step.

C10-C20 isoprenoid biosynthesis, bacteria (module M00364, partly present):
1) Dimethylallyl diphosphate + Isopentenyl diphosphate <=> Geranyl diphosphate. Dimethylallyl diphosphate + Isopentenyl diphosphate <=> Diphosphate + Geranyl diphosphate (R01658, EC 2.5.1.1). Catalysed by farnesyl diphosphate synthase: SUTH_02688.
2) Geranyl diphosphate + Isopentenyl diphosphate <=> trans,trans-Farnesyl diphosphate. Geranyl diphosphate + Isopentenyl diphosphate <=> Diphosphate + trans,trans-Farnesyl diphosphate (R02003, EC 2.5.1.10). Catalysed by farnesyl diphosphate synthase: SUTH_02688.
3) trans,trans-Farnesyl diphosphate + Isopentenyl diphosphate <=> Geranylgeranyl diphosphate. Reaction R02061. No gene is listed for this step.

Further reactions:
3-Oxo-OPC8-CoA <=> OPC6-CoA. OPC6-CoA + Acetyl-CoA <=> CoA + 3-Oxo-OPC8-CoA (R07891, EC 2.3.1.16). Catalysed by acetyl-CoA acyltransferase: SUTH_01484.
3-Oxo-OPC6-CoA <=> OPC4-CoA. OPC4-CoA + Acetyl-CoA <=> CoA + 3-Oxo-OPC6-CoA (R07895, EC 2.3.1.16). Catalysed by acetyl-CoA acyltransferase: SUTH_01484.
3-Oxo-OPC4-CoA <=> (+)-7-Isojasmonic acid CoA. (+)-7-Isojasmonic acid CoA + Acetyl-CoA <=> CoA + 3-Oxo-OPC4-CoA (R07899, EC 2.3.1.16). Catalysed by acetyl-CoA acyltransferase: SUTH_01484.
Geranylgeranyl diphosphate <=> Prephytoene diphosphate. 2 Geranylgeranyl diphosphate <=> Diphosphate + Prephytoene diphosphate (R02065, EC 2.5.1.32). Catalysed by 15-cis-phytoene synthase: SUTH_02460.
Prephytoene diphosphate <=> 15-cis-Phytoene. Prephytoene diphosphate <=> Diphosphate + 15-cis-Phytoene (R04218, EC 2.5.1.32). Catalysed by 15-cis-phytoene synthase: SUTH_02460.
Acetyl-CoA <=> Acetoacetyl-CoA. 2 Acetyl-CoA <=> CoA + Acetoacetyl-CoA (R00238, EC 2.3.1.16, 2.3.1.9). Catalysed by acetyl-CoA C-acetyltransferase: SUTH_00071, SUTH_00090, SUTH_00404, SUTH_00537, thlA (SUTH_01122), SUTH_01133; acetyl-CoA acyltransferase: SUTH_01484.
trans-Anhydromevalonate 5-phosphate <=> Isopentenyl phosphate. trans-Anhydromevalonate 5-phosphate <=> Isopentenyl phosphate + CO2 (R12895, EC 4.1.1.126). Catalysed by flavin prenyltransferase: ppcY.
1,4-Dihydroxy-2-naphthoyl-CoA <=> 1,4-Dihydroxy-2-naphthoate. 1,4-Dihydroxy-2-naphthoyl-CoA + H2O <=> 1,4-Dihydroxy-2-naphthoate + CoA (R07262, EC 3.1.2.28). Catalysed by 1,4-dihydroxy-2-naphthoyl-CoA hydrolase: SUTH_02674.
1,4-Dihydroxy-2-naphthoate + all-trans-Polyprenyl diphosphate <=> Demethylmenaquinol. all-trans-Polyprenyl diphosphate + 1,4-Dihydroxy-2-naphthoate <=> Demethylmenaquinol + Diphosphate + CO2 (R10757, EC 2.5.1.74). Catalysed by 1,4-dihydroxy-2-naphthoate polyprenyltransferase: SUTH_02562.
Demethylmenaquinol <=> Menaquinol. Demethylmenaquinol + S-Adenosyl-L-methionine <=> Menaquinol + S-Adenosyl-L-homocysteine (R09736, EC 2.1.1.163). Catalysed by demethylmenaquinone methyltransferase / 2-methoxy-6-polyprenyl-1,4-benzoquinol methylase: SUTH_00440, ubiE.
D-Fructose 6-phosphate <=> D-Mannose 6-phosphate. D-Mannose 6-phosphate <=> D-Fructose 6-phosphate (R00772, EC 5.3.1.8). Catalysed by mannose-1-phosphate guanylyltransferase / mannose-6-phosphate isomerase: SUTH_03390.
D-Mannose 6-phosphate <=> D-Mannose 1-phosphate (R01818, EC 5.4.2.8). Catalysed by phosphomannomutase / phosphoglucomutase: pgm (SUTH_00809).
D-Mannose 1-phosphate <=> GDP-mannose. GTP + D-Mannose 1-phosphate <=> Diphosphate + GDP-mannose (R00885, EC 2.7.7.13). Catalysed by mannose-1-phosphate guanylyltransferase / mannose-6-phosphate isomerase: SUTH_03390.
Uroporphyrinogen III <=> Precorrin 2. 2 S-Adenosyl-L-methionine + Uroporphyrinogen III <=> 2 S-Adenosyl-L-homocysteine + Precorrin 2 (R03194, EC 2.1.1.107). Catalysed by uroporphyrin-III C-methyltransferase: SUTH_01430; uroporphyrin-III C-methyltransferase: SUTH_02993.
Anthranilate <=> Anthraniloyl-CoA. ATP + Anthranilate + CoA <=> AMP + Diphosphate + Anthraniloyl-CoA (R00982, EC 6.2.1.32). Catalysed by 2-aminobenzoate-CoA ligase: SUTH_01409.
Anthraniloyl-CoA <=> 2-Methylquinolin-4-ol. Anthraniloyl-CoA + 2 Malonyl-CoA <=> 2-Methylquinolin-4-ol + 3 CO2 + 3 CoA (R12049, EC 2.3.1.-). Catalysed by acyl carrier protein: SUTH_00996, acpP (SUTH_02199), SUTH_02981.
Indoleglycerol phosphate <=> Indole. Indoleglycerol phosphate <=> Indole + D-Glyceraldehyde 3-phosphate (R02340, EC 4.2.1.20). Catalysed by tryptophan synthase alpha chain: trpA; tryptophan synthase beta chain: trpB; tryptophan synthase beta chain: SUTH_00033.
L-Methionine <=> S-Adenosyl-L-methionine. Orthophosphate + Diphosphate + S-Adenosyl-L-methionine <=> ATP + L-Methionine + H2O (R00177, EC 2.5.1.6). Catalysed by S-adenosylmethionine synthetase: SUTH_00080, metK (SUTH_00161).
Prephenate <=> L-Arogenate. Oxaloacetate + L-Arogenate <=> L-Aspartate + Prephenate (R01731, EC 2.6.1.57). Catalysed by aromatic-amino-acid transaminase: SUTH_01706.
Siroheme <=> 12,18-Didecarboxysiroheme. Siroheme <=> 12,18-Didecarboxysiroheme + 2 CO2 (R12000, EC 4.1.1.111). Catalysed by siroheme decarboxylase: SUTH_02578, SUTH_02579, SUTH_02580.
L-Arogenate <=> L-Phenylalanine. L-Arogenate <=> L-Phenylalanine + H2O + CO2 (R00691, EC 4.2.1.51). Catalysed by chorismate mutase / prephenate dehydratase: SUTH_01991.
L-Glutamate + L-Cysteine => gamma-L-Glutamyl-L-cysteine. ATP + L-Glutamate + L-Cysteine <=> ADP + Orthophosphate + gamma-L-Glutamyl-L-cysteine (R00894, EC 6.3.2.2). Catalysed by glutamate---cysteine ligase: SUTH_03516.
L-Histidine => Hercynine. L-Histidine + 3 S-Adenosyl-L-methionine + H+ <=> Hercynine + 3 S-Adenosyl-L-homocysteine (R01169, EC 2.1.1.44). Catalysed by L-histidine Nalpha-methyltransferase: SUTH_02208.
trans,trans-Farnesyl diphosphate <=> di-trans,poly-cis-Undecaprenyl diphosphate. trans,trans-Farnesyl diphosphate + 8 Isopentenyl diphosphate <=> di-trans,poly-cis-Undecaprenyl diphosphate + 8 Diphosphate (R06447, EC 2.5.1.31). Catalysed by undecaprenyl diphosphate synthase: SUTH_02271.
trans,trans-Farnesyl diphosphate <=> all-trans-Octaprenyl diphosphate. trans,trans-Farnesyl diphosphate + 5 Isopentenyl diphosphate <=> all-trans-Octaprenyl diphosphate + 5 Diphosphate (R09248, EC 2.5.1.90). Catalysed by octaprenyl-diphosphate synthase: ispB (SUTH_03009).
S-Farnesyl protein <=> Protein C-terminal S-farnesyl-L-cysteine. S-Farnesyl protein + H2O <=> Protein C-terminal S-farnesyl-L-cysteine + Peptide (R09845, EC 3.4.24.84). Catalysed by STE24 endopeptidase: SUTH_01285.
Acyl-carrier protein + Malonyl-CoA <=> Malonyl-[acyl-carrier protein]. Malonyl-CoA + Acyl-carrier protein <=> CoA + Malonyl-[acyl-carrier protein] (R01626, EC 2.3.1.39). Catalysed by [acyl-carrier-protein] S-malonyltransferase: SUTH_02201.
Acetyl-CoA <=> Malonyl-CoA. ATP + Acetyl-CoA + HCO3- <=> ADP + Orthophosphate + Malonyl-CoA (R00742, EC 6.4.1.2). Catalysed by acetyl-CoA carboxylase, biotin carboxylase subunit: SUTH_03336; acetyl-CoA carboxylase carboxyl transferase subunit alpha: SUTH_01047; acetyl-CoA carboxylase carboxyl transferase subunit beta: accD (SUTH_01306); acetyl-CoA carboxylase biotin carboxyl carrier protein: SUTH_03335.
Acetaldehyde <=> Acetate. Acetaldehyde + NAD+ + H2O <=> Acetate + NADH + H+ (R00710, EC 1.2.1.3). Catalysed by aldehyde dehydrogenase (NAD+): SUTH_01175.
Acetate <=> Acetyl-CoA. ATP + Acetate + CoA <=> AMP + Diphosphate + Acetyl-CoA (R00235, EC 6.2.1.1). Catalysed by acetyl-CoA synthetase: SUTH_02307, SUTH_02929, SUTH_02977.
Propanoyl-CoA + Acetyl-CoA <=> 2-Methylacetoacetyl-CoA. Propanoyl-CoA + Acetyl-CoA <=> CoA + 2-Methylacetoacetyl-CoA (R00927, EC 2.3.1.16). Catalysed by acetyl-CoA acyltransferase: SUTH_01484.
Malonyl-CoA <=> Dodecanoyl-[acyl-carrier protein]. Malonyl-CoA + Acetyl-CoA <=> Dodecanoyl-[acyl-carrier protein] (R11671). Catalysed by 3-oxoacyl-[acyl-carrier protein] reductase: SUTH_00997, bzdZ (SUTH_01657), fabG (SUTH_02200), SUTH_03223; enoyl-[acyl-carrier protein] reductase I: SUTH_02451; [acyl-carrier-protein] S-malonyltransferase: SUTH_02201.
4-Hydroxybenzoyl-CoA <=> 4-Hydroxybenzoate. 4-Hydroxybenzoyl-CoA + H2O <=> 4-Hydroxybenzoate + CoA (R01301, EC 3.1.2.23). Catalysed by 4-hydroxybenzoyl-CoA thioesterase: fcbC1 (SUTH_01213), SUTH_01666.
Pyruvate <=> Phosphoenolpyruvate. ATP + Pyruvate <=> ADP + Phosphoenolpyruvate (R00200, EC 2.7.1.40). Catalysed by pyruvate kinase: SUTH_00766, SUTH_02535.
Pyruvate <=> Acetyl-CoA. Pyruvate + CoA + NAD+ <=> Acetyl-CoA + CO2 + NADH + H+ (R00209, EC 1.2.1.104). Catalysed by pyruvate dehydrogenase E1 component subunit alpha: SUTH_02978; pyruvate dehydrogenase E1 component subunit beta: SUTH_02979; pyruvate dehydrogenase E1 component: pdhA (SUTH_00738); dihydrolipoyl dehydrogenase: SUTH_00741, SUTH_01808; pyruvate dehydrogenase E2 component (dihydrolipoyllysine-residue acetyltransferase): SUTH_00739, SUTH_02980.
Pyruvate <=> Acetyl-CoA. 2 Reduced ferredoxin + Acetyl-CoA + CO2 + 2 H+ <=> 2 Oxidized ferredoxin + Pyruvate + CoA (R01196, EC 1.2.7.1, 1.2.7.11). Catalysed by pyruvate ferredoxin oxidoreductase alpha subunit: SUTH_02970; pyruvate ferredoxin oxidoreductase beta subunit: SUTH_02971; 2-oxoglutarate/2-oxoacid ferredoxin oxidoreductase subunit alpha: korA (SUTH_02828); 2-oxoglutarate/2-oxoacid ferredoxin oxidoreductase subunit beta: korB1 (SUTH_02827); pyruvate-ferredoxin/flavodoxin oxidoreductase: SUTH_01418.
Oxaloacetate <=> Phosphoenolpyruvate. GTP + Oxaloacetate <=> GDP + Phosphoenolpyruvate + CO2 (R00431, EC 4.1.1.32). Catalysed by phosphoenolpyruvate carboxykinase (GTP): pckA (SUTH_03000).
Oxaloacetate <=> Phosphoenolpyruvate. ITP + Oxaloacetate <=> IDP + Phosphoenolpyruvate + CO2 (R00726, EC 4.1.1.32). Catalysed by phosphoenolpyruvate carboxykinase (GTP): pckA.
4-Coumarate <=> 4-Hydroxystyrene. 4-Coumarate <=> 4-Hydroxystyrene + CO2 (R02952, EC 4.1.1.102). Catalysed by flavin prenyltransferase: ppcY.
L-Tyrosine <=> 3-(4-Hydroxyphenyl)pyruvate. L-Tyrosine + 2-Oxoglutarate <=> 3-(4-Hydroxyphenyl)pyruvate + L-Glutamate (R00734, EC 2.6.1.57, 2.6.1.9). Catalysed by histidinol-phosphate aminotransferase: SUTH_01990, SUTH_02843; aromatic-amino-acid transaminase: SUTH_01706.
Dimethylallyl diphosphate <=> tRNA containing 6-isopentenyladenosine. Dimethylallyl diphosphate + tRNA adenine <=> Diphosphate + tRNA containing 6-isopentenyladenosine (R01122, EC 2.5.1.75). Catalysed by tRNA dimethylallyltransferase: SUTH_02667.
Dimethylallyl diphosphate <=> 1-Hydroxy-2-methyl-2-butenyl 4-diphosphate. Dimethylallyl diphosphate + 2 Oxidized ferredoxin + H2O <=> 1-Hydroxy-2-methyl-2-butenyl 4-diphosphate + 2 Reduced ferredoxin + 2 H+ (R08210, EC 1.17.7.4). Catalysed by 4-hydroxy-3-methylbut-2-en-1-yl diphosphate reductase: ispH.
Menaquinone <=> Menaquinol. Menaquinone + H+ + NADH <=> Menaquinol + NAD+ (R02964, EC 1.6.5.2). Catalysed by NAD(P)H dehydrogenase (quinone): SUTH_00748, wrbA (SUTH_02698).
Phylloquinol <=> Phylloquinone. Phylloquinone + NADH + H+ <=> Phylloquinol + NAD+ (R03816, EC 1.6.5.2). Catalysed by NAD(P)H dehydrogenase (quinone): SUTH_00748, wrbA.
L-Valine <=> 3-Methyl-2-oxobutanoic acid. L-Valine + Pyruvate <=> 3-Methyl-2-oxobutanoic acid + L-Alanine (R01215, EC 2.6.1.66). Catalysed by alanine-synthesizing transaminase: SUTH_01511.
2-Oxoglutarate <=> Succinyl-CoA. 2 Reduced ferredoxin + Succinyl-CoA + CO2 + 2 H+ <=> 2 Oxidized ferredoxin + 2-Oxoglutarate + CoA (R01197, EC 1.2.7.11, 1.2.7.3). Catalysed by 2-oxoglutarate/2-oxoacid ferredoxin oxidoreductase subunit alpha: korA; 2-oxoglutarate/2-oxoacid ferredoxin oxidoreductase subunit beta: korB1.
2-Oxoglutarate <=> Succinyl-CoA. 2-Oxoglutarate + CoA + NAD+ <=> Succinyl-CoA + CO2 + NADH + H+ (R08549, EC 1.2.1.105). Catalysed by 2-oxoglutarate dehydrogenase E1 component: SUTH_01806; dihydrolipoyl dehydrogenase: SUTH_00741, SUTH_01808; 2-oxoglutarate dehydrogenase E2 component (dihydrolipoamide succinyltransferase): SUTH_01807.
L-Glutamate <=> 2-Oxoglutarate. 2 L-Glutamate + NADP+ <=> L-Glutamine + 2-Oxoglutarate + NADPH + H+ (R00114, EC 1.4.1.13). Catalysed by glutamate synthase (NADPH) large chain: SUTH_00593; glutamate synthase (NADPH) small chain: gltD (SUTH_00594).
L-Glutamate <=> L-Glutamyl 5-phosphate. ATP + L-Glutamate <=> ADP + L-Glutamyl 5-phosphate (R00239, EC 2.7.2.11). Catalysed by glutamate 5-kinase: proB (SUTH_03103).
L-Glutamate <=> N-Acetyl-L-glutamate. Acetyl-CoA + L-Glutamate <=> CoA + N-Acetyl-L-glutamate (R00259, EC 2.3.1.1). Catalysed by glutamate N-acetyltransferase / amino-acid N-acetyltransferase: SUTH_03038; amino-acid N-acetyltransferase: SUTH_00749.
N-Acetyl-L-glutamate <=> N-Acetyl-L-glutamate 5-phosphate. ATP + N-Acetyl-L-glutamate <=> ADP + N-Acetyl-L-glutamate 5-phosphate (R02649, EC 2.7.2.8). Catalysed by acetylglutamate kinase: SUTH_00338.
Uroporphyrinogen I <=> Coproporphyrinogen I. Uroporphyrinogen I <=> Coproporphyrinogen I + 4 CO2 (R04972, EC 4.1.1.37). Catalysed by uroporphyrinogen decarboxylase: hemE.
Heme <=> Heme O. Heme + H2O + trans,trans-Farnesyl diphosphate <=> Heme O + Diphosphate (R07411, EC 2.5.1.141). Catalysed by heme o synthase: SUTH_02524, SUTH_03324.
Heme O <=> Heme A. Heme O + H2O + 2 Acceptor <=> Heme A + 2 Reduced acceptor (R07412, EC 1.17.99.9). Catalysed by heme a synthase: SUTH_00972, SUTH_01271.
3-Phospho-D-glycerate <=> 3-Phospho-D-glyceroyl phosphate. ATP + 3-Phospho-D-glycerate <=> ADP + 3-Phospho-D-glyceroyl phosphate (R01512, EC 2.7.2.3). Catalysed by phosphoglycerate kinase: SUTH_00765.
3-Phospho-D-glycerate <=> 3-Phosphonooxypyruvate. 3-Phospho-D-glycerate + NAD+ <=> 3-Phosphonooxypyruvate + NADH + H+ (R01513, EC 1.1.1.95). Catalysed by D-3-phosphoglycerate dehydrogenase / 2-oxoglutarate reductase: SUTH_01992, SUTH_03362.
L-Serine <=> Pyruvate. L-Serine <=> Pyruvate + Ammonia (R00220, EC 4.3.1.19). Catalysed by threonine dehydratase: SUTH_03598.
L-Serine <=> O-Phospho-L-serine. O-Phospho-L-serine + H2O <=> L-Serine + Orthophosphate (R00582, EC 3.1.3.3). Catalysed by phosphoserine / homoserine phosphotransferase: thrH.
O-Phospho-L-serine <=> 3-Phosphonooxypyruvate. O-Phospho-L-serine + 2-Oxoglutarate <=> 3-Phosphonooxypyruvate + L-Glutamate (R04173, EC 2.6.1.52). Catalysed by phosphoserine aminotransferase: SUTH_01993.
L-Cystathionine <=> L-Homocysteine. L-Cystathionine + H2O <=> L-Homocysteine + Ammonia + Pyruvate (R01286, EC 4.4.1.13). Catalysed by cysteine-S-conjugate beta-lyase: SUTH_03578.
L-Homocysteine <=> L-Methionine. 5-Methyltetrahydrofolate + L-Homocysteine <=> Tetrahydrofolate + L-Methionine (R00946, EC 2.1.1.13). Catalysed by 5-methyltetrahydrofolate--homocysteine methyltransferase: SUTH_03566.
2-(2'-Methylthio)ethylmalic acid <=> 3-(2'-Methylthio)ethylmalic acid (R08620, EC 4.2.1.170). Catalysed by 3-isopropylmalate/(R)-2-methylmalate dehydratase large subunit: SUTH_01295.
2-Oxo-5-methylthiopentanoic acid <=> Homomethionine. 2-Oxo-5-methylthiopentanoic acid + L-Amino acid <=> Homomethionine + 2-Oxo acid (R08622, EC 2.6.1.-). Catalysed by branched-chain amino acid aminotransferase: ilvE2.
D-Glycerate <=> 2-Phospho-D-glycerate. D-Glycerate + ATP <=> 2-Phospho-D-glycerate + ADP (R08572, EC 2.7.1.165). Catalysed by glycerate 2-kinase: SUTH_02934.
2-Phospho-D-glycerate <=> Phosphoenolpyruvate. 2-Phospho-D-glycerate <=> Phosphoenolpyruvate + H2O (R00658, EC 4.2.1.11). Catalysed by enolase 1/2/3: eno (SUTH_02353).
2-Phospho-D-glycerate <=> 3-Phospho-D-glycerate (R01518, EC 5.4.2.11). Catalysed by 2,3-bisphosphoglycerate-dependent phosphoglycerate mutase: gpmA (SUTH_00712); 2,3-bisphosphoglycerate-dependent phosphoglycerate mutase: SUTH_00703, SUTH_01549.
Ammonia <=> L-Glutamine. L-Glutamine + H2O <=> L-Glutamate + Ammonia (R00256, EC 6.3.5.5). Catalysed by carbamoyl-phosphate synthase large subunit: carB; carbamoyl-phosphate synthase small subunit: carA.
L-Proline <=> (S)-1-Pyrroline-5-carboxylate. L-Proline + NAD+ <=> (S)-1-Pyrroline-5-carboxylate + NADH + H+ (R01248, EC 1.5.1.2). Catalysed by pyrroline-5-carboxylate reductase: SUTH_00265.
L-Proline <=> (S)-1-Pyrroline-5-carboxylate. L-Proline + NADP+ <=> (S)-1-Pyrroline-5-carboxylate + NADPH + H+ (R01251, EC 1.5.1.2). Catalysed by pyrroline-5-carboxylate reductase: SUTH_00265.
ATP + Glycerol <=> ADP + sn-Glycerol 3-phosphate (R00847, EC 2.7.1.30). Catalysed by glycerol kinase: SUTH_02804.
Links 1-Acylglycerol and Glycerol. 1-Acylglycerol + H2O <=> Glycerol + Fatty acid (R01351, EC 3.1.1.23). Catalysed by acylglycerol lipase: SUTH_01415.
Links D-Glyceraldehyde and D-Glycerate. D-Glyceraldehyde + NAD+ + H2O <=> D-Glycerate + NADH + H+ (R01752, EC 1.2.1.3). Catalysed by aldehyde dehydrogenase (NAD+): SUTH_01175.
Links Triacylglycerol and 1,2-Diacyl-sn-glycerol. Triacylglycerol + H2O <=> 1,2-Diacyl-sn-glycerol + Fatty acid (R02250, EC 3.1.1.3). Catalysed by triacylglycerol lipase: SUTH_02611.
CDP-diacylglycerol <=> Phosphatidylserine. CDP-diacylglycerol + L-Serine <=> CMP + Phosphatidylserine (R01800, EC 2.7.8.8). Catalysed by CDP-diacylglycerol---serine O-phosphatidyltransferase: pssA (SUTH_02701).
Phosphatidylserine <=> Phosphatidylethanolamine. Phosphatidylserine <=> Phosphatidylethanolamine + CO2 (R02055, EC 4.1.1.65). Catalysed by phosphatidylserine decarboxylase: SUTH_03083.
